eciSM966_batch (ecModels, model): Oxidative phosphorylation
Organism: an organism that the file does not name
24 reactions and 22 genes.

- ADP [mitochondrion] + 3 H+ [cytoplasm] + phosphate [mitochondrion] -> pmet_r_0177 [mitochondrion]. ADP[m]+3 H+[c]+phosphate[m]=>ATP[m]+3 H+[m]+H2O[m] (arm), encoded by ATP6 or KLMA_50597 or KLMA_90009 or KLMA_90012 or MOS1 or STV1 or VMA11 or VMA16 or VMA3 or VPH1.
- pmet_r_0177 [mitochondrion] + 1.3889e-05 prot_W0TKQ2 [cytoplasm] -> ATP [mitochondrion] + 3 H+ [mitochondrion] + H2O [mitochondrion]. ADP[m]+3 H+[c]+phosphate[m]=>ATP[m]+3 H+[m]+H2O[m] (No1), encoded by ATP6.
- pmet_r_0177 [mitochondrion] + 1.3889e-05 prot_W0TEL3 [cytoplasm] -> ATP [mitochondrion] + 3 H+ [mitochondrion] + H2O [mitochondrion]. ADP[m]+3 H+[c]+phosphate[m]=>ATP[m]+3 H+[m]+H2O[m] (No2), encoded by KLMA_50597.
- 1.3889e-05 prot_W0TI50 [cytoplasm] + pmet_r_0177 [mitochondrion] -> ATP [mitochondrion] + 3 H+ [mitochondrion] + H2O [mitochondrion]. ADP[m]+3 H+[c]+phosphate[m]=>ATP[m]+3 H+[m]+H2O[m] (No3), encoded by KLMA_90009.
- pmet_r_0177 [mitochondrion] + 1.3889e-05 prot_A0A1L7LMC3 [cytoplasm] -> ATP [mitochondrion] + 3 H+ [mitochondrion] + H2O [mitochondrion]. ADP[m]+3 H+[c]+phosphate[m]=>ATP[m]+3 H+[m]+H2O[m] (No4), encoded by KLMA_90012.
- pmet_r_0177 [mitochondrion] + 1.3889e-05 prot_W0T492 [cytoplasm] -> ATP [mitochondrion] + 3 H+ [mitochondrion] + H2O [mitochondrion]. ADP[m]+3 H+[c]+phosphate[m]=>ATP[m]+3 H+[m]+H2O[m] (No5), encoded by MOS1.
- pmet_r_0177 [mitochondrion] + 1.3889e-05 prot_W0TEJ1 [cytoplasm] -> ATP [mitochondrion] + 3 H+ [mitochondrion] + H2O [mitochondrion]. ADP[m]+3 H+[c]+phosphate[m]=>ATP[m]+3 H+[m]+H2O[m] (No6), encoded by STV1.
- pmet_r_0177 [mitochondrion] + 1.3889e-05 prot_W0TIU1 [cytoplasm] -> ATP [mitochondrion] + 3 H+ [mitochondrion] + H2O [mitochondrion]. ADP[m]+3 H+[c]+phosphate[m]=>ATP[m]+3 H+[m]+H2O[m] (No7), encoded by VMA11.
- pmet_r_0177 [mitochondrion] + 1.3889e-05 prot_W0T656 [cytoplasm] -> ATP [mitochondrion] + 3 H+ [mitochondrion] + H2O [mitochondrion]. ADP[m]+3 H+[c]+phosphate[m]=>ATP[m]+3 H+[m]+H2O[m] (No8), encoded by VMA16.
- pmet_r_0177 [mitochondrion] + 1.3889e-05 prot_W0T8D8 [cytoplasm] -> ATP [mitochondrion] + 3 H+ [mitochondrion] + H2O [mitochondrion]. ADP[m]+3 H+[c]+phosphate[m]=>ATP[m]+3 H+[m]+H2O[m] (No9), encoded by VMA3.
- pmet_r_0177 [mitochondrion] + 1.3889e-05 prot_W0TCC2 [cytoplasm] -> ATP [mitochondrion] + 3 H+ [mitochondrion] + H2O [mitochondrion]. ADP[m]+3 H+[c]+phosphate[m]=>ATP[m]+3 H+[m]+H2O[m] (No10), encoded by VPH1.
- 2 ferricytochrome c [mitochondrion] + 1.5 H+ [mitochondrion] + ubiquinol-6 [mitochondrion] -> 2 ferrocytochrome c [mitochondrion] + 1.5 H+ [cytoplasm] + ubiquinone-6 [mitochondrion]. 2 ferricytochrome c[m]+1.5 H+[m]+ubiquinol-6[m]=>2 ferrocytochrome c[m]+1.5 H+[c]+ubiquinone-6[m], encoded by COB or CYT1.
- 4 ferrocytochrome c + 6 H+ + oxygen -> pmet_r_0175 in the mitochondrion. 4 ferrocytochrome c[m]+6 H+[m]+oxygen[m]=>4 ferricytochrome c[m]+6 H+[c]+2 H2O[m] (arm), encoded by COX11 or COX2 or COX3 or COX5A or COX7 or COX8 or COX9 or KLMA_40511 or KLMA_60198 or KLMA_90009 or SHY1.
- pmet_r_0175 [mitochondrion] + 9.2593e-05 prot_W0T8W6 [cytoplasm] -> 4 ferricytochrome c [mitochondrion] + 6 H+ [cytoplasm] + 2 H2O [mitochondrion]. 4 ferrocytochrome c[m]+6 H+[m]+oxygen[m]=>4 ferricytochrome c[m]+6 H+[c]+2 H2O[m] (No1), encoded by COX11.
- pmet_r_0175 [mitochondrion] + 9.2593e-05 prot_W0TIU0 [cytoplasm] -> 4 ferricytochrome c [mitochondrion] + 6 H+ [cytoplasm] + 2 H2O [mitochondrion]. 4 ferrocytochrome c[m]+6 H+[m]+oxygen[m]=>4 ferricytochrome c[m]+6 H+[c]+2 H2O[m] (No2), encoded by COX2.
- pmet_r_0175 [mitochondrion] + 9.2593e-05 prot_W0TH97 [cytoplasm] -> 4 ferricytochrome c [mitochondrion] + 6 H+ [cytoplasm] + 2 H2O [mitochondrion]. 4 ferrocytochrome c[m]+6 H+[m]+oxygen[m]=>4 ferricytochrome c[m]+6 H+[c]+2 H2O[m] (No3), encoded by COX3.
- pmet_r_0175 [mitochondrion] + 9.2593e-05 prot_W0TGI5 [cytoplasm] -> 4 ferricytochrome c [mitochondrion] + 6 H+ [cytoplasm] + 2 H2O [mitochondrion]. 4 ferrocytochrome c[m]+6 H+[m]+oxygen[m]=>4 ferricytochrome c[m]+6 H+[c]+2 H2O[m] (No4), encoded by COX5A.
- pmet_r_0175 [mitochondrion] + 9.2593e-05 prot_W0THT4 [cytoplasm] -> 4 ferricytochrome c [mitochondrion] + 6 H+ [cytoplasm] + 2 H2O [mitochondrion]. 4 ferrocytochrome c[m]+6 H+[m]+oxygen[m]=>4 ferricytochrome c[m]+6 H+[c]+2 H2O[m] (No5), encoded by COX7.
- pmet_r_0175 [mitochondrion] + 9.2593e-05 prot_W0TA38 [cytoplasm] -> 4 ferricytochrome c [mitochondrion] + 6 H+ [cytoplasm] + 2 H2O [mitochondrion]. 4 ferrocytochrome c[m]+6 H+[m]+oxygen[m]=>4 ferricytochrome c[m]+6 H+[c]+2 H2O[m] (No6), encoded by COX8.
- pmet_r_0175 [mitochondrion] + 9.2593e-05 prot_W0TCG0 [cytoplasm] -> 4 ferricytochrome c [mitochondrion] + 6 H+ [cytoplasm] + 2 H2O [mitochondrion]. 4 ferrocytochrome c[m]+6 H+[m]+oxygen[m]=>4 ferricytochrome c[m]+6 H+[c]+2 H2O[m] (No7), encoded by COX9.
- pmet_r_0175 [mitochondrion] + 9.2593e-05 prot_W0TAU7 [cytoplasm] -> 4 ferricytochrome c [mitochondrion] + 6 H+ [cytoplasm] + 2 H2O [mitochondrion]. 4 ferrocytochrome c[m]+6 H+[m]+oxygen[m]=>4 ferricytochrome c[m]+6 H+[c]+2 H2O[m] (No8), encoded by KLMA_40511.
- pmet_r_0175 [mitochondrion] + 9.2593e-05 prot_W0THA2 [cytoplasm] -> 4 ferricytochrome c [mitochondrion] + 6 H+ [cytoplasm] + 2 H2O [mitochondrion]. 4 ferrocytochrome c[m]+6 H+[m]+oxygen[m]=>4 ferricytochrome c[m]+6 H+[c]+2 H2O[m] (No9), encoded by KLMA_60198.
- pmet_r_0175 [mitochondrion] + 7.1225e-07 prot_W0TI50 [cytoplasm] -> 4 ferricytochrome c [mitochondrion] + 6 H+ [cytoplasm] + 2 H2O [mitochondrion]. 4 ferrocytochrome c[m]+6 H+[m]+oxygen[m]=>4 ferricytochrome c[m]+6 H+[c]+2 H2O[m] (No10), encoded by KLMA_90009.
- pmet_r_0175 [mitochondrion] + 9.2593e-05 prot_W0TFJ7 [cytoplasm] -> 4 ferricytochrome c [mitochondrion] + 6 H+ [cytoplasm] + 2 H2O [mitochondrion]. 4 ferrocytochrome c[m]+6 H+[m]+oxygen[m]=>4 ferricytochrome c[m]+6 H+[c]+2 H2O[m] (No11), encoded by SHY1.

Genes: COB, CYT1, COX11, COX2, COX3, COX5A, COX7, COX8, COX9, KLMA_40511, KLMA_60198, KLMA_90009, SHY1, ATP6, KLMA_50597, KLMA_90012, MOS1, STV1, VMA11, VMA16, VMA3, VPH1